Anaplerotic Reactions in Salmonella enterica subsp. enterica serovar Typhimurium str. LT2
Subsystem of test_model (kaist-sbml/gem), a genome-scale metabolic model of Salmonella enterica subsp. enterica serovar Typhimurium str. LT2. It holds 8 reactions and 9 genes.

1. Isocitrate lyase, EC 4.1.3.1
   Isocitrate → Glyoxylate + Succinate  (cytoplasm)
   Genes: aceA

2. malate synthase, EC 2.3.3.9
   Glyoxylate + Acetyl-CoA + H2O → H + Coenzyme-A + L-Malate  (cytoplasm)
   Genes: aceB

3. malic enzyme NAD, EC 1.1.1.38, 1.1.1.39
   L-Malate + Nicotinamide-adenine-dinucleotide → Nicotinamide-adenine-dinucleotide--reduced + Pyruvate + CO2  (cytoplasm)
   Genes: sfcA

4. malic enzyme NADP, EC 1.1.1.40
   L-Malate + Nicotinamide-adenine-dinucleotide-phosphate → Nicotinamide-adenine-dinucleotide-phosphate--reduced + Pyruvate + CO2  (cytoplasm)
   Genes: maeB

5. inorganic diphosphatase, EC 3.6.1.1
   Diphosphate + H2O → H + 2 Phosphate  (cytoplasm)
   Genes: ppa or ppx or surE

6. inorganic triphosphatase, EC 3.6.1.25
   H2O + Inorganic-triphosphate → Diphosphate + H + Phosphate  (cytoplasm)
   Genes: surE or ppx

7. phosphoenolpyruvate carboxylase, EC 4.1.1.31
   Phosphoenolpyruvate + CO2 + H2O → Oxaloacetate + Phosphate + H  (cytoplasm)
   Genes: ppc

8. phosphoenolpyruvate carboxykinase, EC 4.1.1.49
   Oxaloacetate + ATP → CO2 + ADP + Phosphoenolpyruvate  (cytoplasm)
   Genes: pckA

Genes: aceA, aceB, sfcA, maeB, ppa, ppx, surE, ppc, pckA